Photobacterium_sp_A22_bc66_testmultiplegenomes (TheMEMOLab/SalmonMicrobialGenomeAtlas_SMGA): Arginine and proline metabolism
Organism: an organism or community that the file does not name
27 reactions and 44 genes.
The model file names no subsystems; reactions are grouped by the subsystem or pathway that their identifiers have in BiGG, VMH, KEGG or MetaCyc, so a group may be only a fragment of its pathway.

1. urea 1 carboxylate amidohydrolase (R_rxn00002), EC 3.5.1.54
   H2O + 3 H+ + Allophanate → 2 CO2 + 2 Ammonium  (cytosol)
   Genes: (Photobacterium_sp._A22_bc66__testmultiplegenomes.RAST.CDS.2711 or Photobacterium_sp._A22_bc66__testmultiplegenomes.RAST.CDS.2713) and Photobacterium_sp._A22_bc66__testmultiplegenomes.RAST.CDS.2710

2. L Arginine iminohydrolase (R_rxn00395), EC 3.5.3.6
   H2O + L-Arginine → Ammonium + L-Citrulline  (cytosol)
   Genes: Photobacterium_sp._A22_bc66__testmultiplegenomes.RAST.CDS.3511

3. L arginine carboxy lyase agmatine forming (R_rxn00405), EC 4.1.1.19
   H+ + L-Arginine → CO2 + Agmatine  (cytosol)
   Genes: Photobacterium_sp._A22_bc66__testmultiplegenomes.RAST.CDS.4388

4. Agmatine amidinohydrolase (R_rxn00858), EC 3.5.3.11
   H2O + Agmatine → Urea + Putrescine  (cytosol)
   Genes: Photobacterium_sp._A22_bc66__testmultiplegenomes.RAST.CDS.4389 or Photobacterium_sp._A22_bc66__testmultiplegenomes.RAST.CDS.4390

5. carboxyspermidine NADP plus oxidoreductase (R_rxn15947), EC 1.5.1.-, 1.5.1.43
   H+ + NADPH + Putrescine + L-Aspartate 4-semialdehyde ⇌ H2O + NADP+ + Carboxyspermidine  (cytosol)
   Genes: Photobacterium_sp._A22_bc66__testmultiplegenomes.RAST.CDS.1733

6. carboxyspermidine carboxy lyase spermidine forming (R_rxn15949), EC 4.1.1.-, 4.1.1.96
   H+ + Carboxyspermidine → CO2 + Spermidine  (cytosol)
   Genes: Photobacterium_sp._A22_bc66__testmultiplegenomes.RAST.CDS.1734

7. Agmatine iminohydrolase (R_rxn01029), EC 3.5.3.12
   H2O + Agmatine → Ammonium + ncptrc  (cytosol)
   Genes: Photobacterium_sp._A22_bc66__testmultiplegenomes.RAST.CDS.4664

8. L ornithine ammonia lyase cyclizing L proline forming (R_rxn00471), EC 4.3.1.12
   Ornithine → Ammonium + L-Proline  (cytosol)
   Genes: Photobacterium_sp._A22_bc66__testmultiplegenomes.RAST.CDS.4803

9. L Proline NAD plus 5 oxidoreductase (R_rxn00929), EC 1.5.1.2
   NAD+ + L-Proline ⇌ 2 H+ + NADH + 1-Pyrroline-5-carboxylate  (cytosol)
   Genes: Photobacterium_sp._A22_bc66__testmultiplegenomes.RAST.CDS.858

10. L Proline NADP plus 5 oxidoreductase (R_rxn00931), EC 1.5.1.2
   NADP+ + L-Proline ⇌ 2 H+ + NADPH + 1-Pyrroline-5-carboxylate  (cytosol)
   Genes: Photobacterium_sp._A22_bc66__testmultiplegenomes.RAST.CDS.858

11. Proline dehydrogenase (R_rxn09188), EC 1.5.99.8
   FAD + L-Proline ⇌ FADH2 + 1-Pyrroline-5-carboxylate  (cytosol)
   Genes: Photobacterium_sp._A22_bc66__testmultiplegenomes.RAST.CDS.4738

12. succinyl CoA L arginine N2 succinyltransferase (R_rxn00601), EC 2.3.1.109
   Succinyl-CoA + L-Arginine → H+ + CoA + N2-Succinyl-L-arginine  (cytosol)
   Genes: Photobacterium_sp._A22_bc66__testmultiplegenomes.RAST.CDS.631

13. N2 succinyl L arginine iminohydrolase decarboxylating (R_rxn02927), EC 2.6.1.69, 3.5.3.23
   2 H2O + 2 H+ + N2-Succinyl-L-arginine → CO2 + 2 Ammonium + N2-Succinyl-L-ornithine  (cytosol)
   Genes: Photobacterium_sp._A22_bc66__testmultiplegenomes.RAST.CDS.5239

14. N2 succinyl L ornithine 2 oxoglutarate 5 aminotransferase (R_rxn02944), EC 2.6.1.13, 2.6.1.81
   2-Oxoglutarate + N2-Succinyl-L-ornithine ⇌ L-Glutamate + N2-Succinyl-L-glutamate 5-semialdehyde  (cytosol)
   Genes: Photobacterium_sp._A22_bc66__testmultiplegenomes.RAST.CDS.630

15. ATP L glutamate 5 phosphotransferase (R_rxn00179), EC 2.7.2.11
   ATP + L-Glutamate → ADP + L-Glutamate 5-phosphate  (cytosol)
   Genes: Photobacterium_sp._A22_bc66__testmultiplegenomes.RAST.CDS.3180

16. L glutamate 5 semialdehyde NADP plus 5 oxidoreductase phosphorylating (R_rxn02373), EC 1.2.1.41
   H+ + NADPH + L-Glutamate 5-phosphate → Phosphate + NADP+ + L-Glutamate 5-semialdehyde  (cytosol)
   Genes: Photobacterium_sp._A22_bc66__testmultiplegenomes.RAST.CDS.3179

17. L Glutamate 5 semialdehyde NAD plus oxidoreductase (R_rxn00183), EC 1.2.1.88, 1.5.1.12
   H2O + NAD+ + L-Glutamate 5-semialdehyde → 2 H+ + NADH + L-Glutamate  (cytosol)
   Genes: Photobacterium_sp._A22_bc66__testmultiplegenomes.RAST.CDS.4738

18. acetyl CoA L glutamate N acetyltransferase (R_rxn00192), EC 2.3.1.1
   L-Glutamate + Acetyl-CoA → H+ + CoA + N-Acetyl-L-glutamate  (cytosol)
   Genes: (Photobacterium_sp._A22_bc66__testmultiplegenomes.RAST.CDS.608 or Photobacterium_sp._A22_bc66__testmultiplegenomes.RAST.CDS.607 or Photobacterium_sp._A22_bc66__testmultiplegenomes.RAST.CDS.973) or (Photobacterium_sp._A22_bc66__testmultiplegenomes.RAST.CDS.5464 or Photobacterium_sp._A22_bc66__testmultiplegenomes.RAST.CDS.1570 or Photobacterium_sp._A22_bc66__testmultiplegenomes.RAST.CDS.3891 or Photobacterium_sp._A22_bc66__testmultiplegenomes.RAST.CDS.5210 or Photobacterium_sp._A22_bc66__testmultiplegenomes.RAST.CDS.5462 or Photobacterium_sp._A22_bc66__testmultiplegenomes.RAST.CDS.4683 or Photobacterium_sp._A22_bc66__testmultiplegenomes.RAST.CDS.3996 or Photobacterium_sp._A22_bc66__testmultiplegenomes.RAST.CDS.4554 or Photobacterium_sp._A22_bc66__testmultiplegenomes.RAST.CDS.4333 or Photobacterium_sp._A22_bc66__testmultiplegenomes.RAST.CDS.2327)

19. ATP N acetyl L glutamate 5 phosphotransferase (R_rxn01917), EC 2.7.2.8
   ATP + N-Acetyl-L-glutamate ⇌ ADP + N-Acetyl-L-glutamyl 5-phosphate  (cytosol)
   Genes: Photobacterium_sp._A22_bc66__testmultiplegenomes.RAST.CDS.604

20. N acetyl L glutamate 5 semialdehyde NADP plus 5 oxidoreductase phosphrylating (R_rxn02465), EC 1.2.1.38
   H+ + NADPH + N-Acetyl-L-glutamyl 5-phosphate → Phosphate + NADP+ + N-Acetyl-L-glutamate 5-semialdehyde  (cytosol)
   Genes: Photobacterium_sp._A22_bc66__testmultiplegenomes.RAST.CDS.603

21. N succinyl L glutamate amidohydrolase (R_rxn00291), EC 3.5.1.96
   H2O + N2-Succinyl-L-glutamate ⇌ L-Glutamate + Succinate  (cytosol)
   Genes: Photobacterium_sp._A22_bc66__testmultiplegenomes.RAST.CDS.1861

22. R03314 (R_rxn02374)
   L-Glutamate 5-semialdehyde → H2O + H+ + 1-Pyrroline-5-carboxylate  (cytosol)
   Genes: unknown gene

23. N succinyl L glutamate 5 semialdehyde NAD plus oxidoreductase (R_rxn03422), EC 1.2.1.-, 1.2.1.71
   H2O + NAD+ + N2-Succinyl-L-glutamate 5-semialdehyde → 2 H+ + NADH + N2-Succinyl-L-glutamate  (cytosol)
   Genes: Photobacterium_sp._A22_bc66__testmultiplegenomes.RAST.CDS.632

24. Carbamoyl phosphate L ornithine carbamoyltransferase (R_rxn01019), EC 2.1.3.3
   Carbamoyl phosphate + Ornithine → H+ + Phosphate + L-Citrulline  (cytosol)
   Genes: Photobacterium_sp._A22_bc66__testmultiplegenomes.RAST.CDS.3513 or Photobacterium_sp._A22_bc66__testmultiplegenomes.RAST.CDS.4676

25. 4 Aminobutyraldehyde NAD plus oxidoreductase (R_rxn01459), EC 1.2.1.3
   H2O + NADP+ + 4-Aminobutanal → 2 H+ + NADPH + 4-Aminobutanoate  (cytosol)
   Genes: Photobacterium_sp._A22_bc66__testmultiplegenomes.RAST.CDS.448 or Photobacterium_sp._A22_bc66__testmultiplegenomes.RAST.CDS.2752 or Photobacterium_sp._A22_bc66__testmultiplegenomes.RAST.CDS.2026 or Photobacterium_sp._A22_bc66__testmultiplegenomes.RAST.CDS.2753 or Photobacterium_sp._A22_bc66__testmultiplegenomes.RAST.CDS.3925 or Photobacterium_sp._A22_bc66__testmultiplegenomes.RAST.CDS.5138

26. 4 aminobutanal NAD plus 1 oxidoreductase (R_rxn01851), EC 1.2.1.-, 1.2.1.19, 1.2.1.3
   H2O + NAD+ + 4-Aminobutanal → 2 H+ + NADH + 4-Aminobutanoate  (cytosol)
   Genes: Photobacterium_sp._A22_bc66__testmultiplegenomes.RAST.CDS.3925 or Photobacterium_sp._A22_bc66__testmultiplegenomes.RAST.CDS.5138 or Photobacterium_sp._A22_bc66__testmultiplegenomes.RAST.CDS.2752 or Photobacterium_sp._A22_bc66__testmultiplegenomes.RAST.CDS.2753 or Photobacterium_sp._A22_bc66__testmultiplegenomes.RAST.CDS.2026 or Photobacterium_sp._A22_bc66__testmultiplegenomes.RAST.CDS.448

27. Creatinine iminohydrolase (R_rxn02090), EC 3.5.4.1, 3.5.4.21
   H2O + H+ + Creatinine ⇌ Ammonium + methhydntn  (cytosol)
   Genes: Photobacterium_sp._A22_bc66__testmultiplegenomes.RAST.CDS.5307